# Arginine biosynthesis - Streptococcus thermophilus ND03
KEGG pathway stn00220
Organism: Streptococcus thermophilus ND03 (Prokaryotes > Bacteria > Bacilli > Streptococcus)
The steps and any description are KEGG's general ones. This genome's genes are matched to them by orthology.
Class: Metabolism > Amino acid metabolism

Ornithine biosynthesis, glutamate => ornithine (module M00028, complete in this genome)
(1) L-Glutamate => N-Acetyl-L-glutamate. Acetyl-CoA + L-Glutamate <=> CoA + N-Acetyl-L-glutamate (R00259, EC 2.3.1.1). Catalysed by glutamate N-acetyltransferase / amino-acid N-acetyltransferase: STND_0462.
(2) N-Acetyl-L-glutamate => N-Acetyl-L-glutamate 5-phosphate. ATP + N-Acetyl-L-glutamate <=> ADP + N-Acetyl-L-glutamate 5-phosphate (R02649, EC 2.7.2.8). Catalysed by acetylglutamate kinase: STND_0463.
(3) N-Acetyl-L-glutamate 5-phosphate => N-Acetyl-L-glutamate 5-semialdehyde. N-Acetyl-L-glutamate 5-semialdehyde + Orthophosphate + NADP+ <=> N-Acetyl-L-glutamate 5-phosphate + NADPH + H+ (R03443, EC 1.2.1.38). Catalysed by N-acetyl-gamma-glutamyl-phosphate reductase: STND_0461.
(4) N-Acetyl-L-glutamate 5-semialdehyde => N-Acetylornithine. N-Acetylornithine + 2-Oxoglutarate <=> N-Acetyl-L-glutamate 5-semialdehyde + L-Glutamate (R02283, EC 2.6.1.11). Catalysed by acetylornithine/N-succinyldiaminopimelate aminotransferase: STND_0464.
(5) N-Acetylornithine <=> L-Ornithine. N-Acetylornithine + L-Glutamate <=> L-Ornithine + N-Acetyl-L-glutamate (R02282, EC 2.3.1.35). Catalysed by glutamate N-acetyltransferase / amino-acid N-acetyltransferase: STND_0462.

Arginine biosynthesis, ornithine => arginine (module M00844, complete in this genome)
(1) Carbamoyl phosphate + L-Ornithine => L-Citrulline. Carbamoyl phosphate + L-Ornithine <=> Orthophosphate + L-Citrulline (R01398, EC 2.1.3.3). Catalysed by ornithine carbamoyltransferase: STND_0601.
(2) L-Citrulline + L-Aspartate => N-(L-Arginino)succinate. ATP + L-Citrulline + L-Aspartate <=> AMP + Diphosphate + N-(L-Arginino)succinate (R01954, EC 6.3.4.5). Catalysed by argininosuccinate synthase: STND_1750.
(3) N-(L-Arginino)succinate => L-Arginine + Fumarate. N-(L-Arginino)succinate <=> Fumarate + L-Arginine (R01086, EC 4.3.2.1). Catalysed by argininosuccinate lyase: STND_1749.

Ornithine-ammonia cycle (module M00978, partly present)
(1) Ammonia => L-Glutamine. ATP + L-Glutamate + Ammonia <=> ADP + Orthophosphate + L-Glutamine (R00253, EC 6.3.1.2). Catalysed by glutamine synthetase: STND_1712.
(2) L-Glutamine => Carbamoyl phosphate. 2 ATP + L-Glutamine + HCO3- + H2O <=> 2 ADP + Orthophosphate + L-Glutamate + Carbamoyl phosphate (R00575, EC 6.3.5.5). Catalysed by carbamoyl-phosphate synthase large subunit: STND_0524; carbamoyl-phosphate synthase small subunit: STND_0523.
(3) Carbamoyl phosphate => L-Citrulline. Reaction R01398 (STND_0601), as in step 1 of module M00844.
(4) L-Citrulline => N-(L-Arginino)succinate. Reaction R01954 (STND_1750), as in step 2 of module M00844.
(5) N-(L-Arginino)succinate => L-Arginine. Reaction R01086 (STND_1749), as in step 3 of module M00844.
(6) L-Arginine => CO2 + Ammonia. Reaction R13308. No gene is listed for this step.

Further reactions
* L-Glutamate <=> Ammonia. L-Glutamate + NADP+ + H2O <=> 2-Oxoglutarate + Ammonia + NADPH + H+ (R00248, EC 1.4.1.4). Catalysed by glutamate dehydrogenase (NADP+): STND_0425.
* L-Glutamine => Ammonia. L-Glutamine + H2O <=> L-Glutamate + Ammonia (R00256, EC 6.3.5.5). Catalysed by carbamoyl-phosphate synthase large subunit: STND_0524; carbamoyl-phosphate synthase small subunit: STND_0523.
* Urea => Ammonia + HCO3-. Urea + 2 H2O <=> HCO3- + 2 Ammonia (R13420, EC 3.5.1.5). Catalysed by urease subunit alpha: STND_0276; urease subunit beta: STND_0275; urease subunit gamma: STND_0274.
* 2-Oxoglutarate => L-Glutamate. L-Alanine + 2-Oxoglutarate <=> Pyruvate + L-Glutamate (R00258, EC 2.6.1.2). Catalysed by alanine-synthesizing transaminase: STND_1571.

Modules complete in this genome
* Ornithine biosynthesis, glutamate => ornithine (M00028)
* Arginine biosynthesis, ornithine => arginine (M00844)
